# Sulfur cycle - Ferribacterium limneticum
KEGG pathway fle01320
Organism: Ferribacterium limneticum (Prokaryotes > Bacteria > Betaproteobacteria > Ferribacterium)
Projected from a reference pathway through KEGG orthologs, so not all of it need apply to this organism.
Class: Pathway map

Sulfur is one of the six most common chemical elements CHNOPS that constitute living organisms. This map shows a biogeochemical cycle of sulfur compounds and how different microorganisms are responsible for chemical transformations under different environments including atmospheric, hydrospheric and lithospheric environments. Details of chemical reactions and responsible enzymes are shown in map00920 for Sulfur metabolism. Here chemical transformations are represented by KEGG modules, including sulfur reduction from elemental sulfur to hydrogen sulfide by sulfur-reducing bacteria and archaea, sulfide oxidation from hydrogen sulfide to elemental sulfur by sulfur-oxidizing phototrophs, sulfur oxidataion from thiosulfate to sulfate by sulfur-oxidizing chemotrophs, dissimilatory sulfate reduction by sulfate-reducing bacteria and archaea, and assimilatory sulfate reduction by both prokaryotes and eukaryotes excluding animals.

Reactions:
- Sulfate => Adenylyl sulfate. ATP + Sulfate <=> Diphosphate + Adenylyl sulfate (R00529, EC 2.7.7.4). Catalysed by sulfate adenylyltransferase subunit 1: KI610_08385; sulfate adenylyltransferase subunit 2: cysD (KI610_08390).
- 3'-Phosphoadenylyl sulfate => Sulfite. Thioredoxin + 3'-Phosphoadenylyl sulfate <=> Thioredoxin disulfide + Sulfite + Adenosine 3',5'-bisphosphate (R02021, EC 1.8.4.8). Catalysed by phosphoadenosine phosphosulfate reductase: KI610_15365.
- Sulfite => Hydrogen sulfide. Hydrogen sulfide + 3 NADP+ + 3 H2O <=> Sulfite + 3 NADPH + 3 H+ (R00858, EC 1.8.1.2). Catalysed by sulfite reductase (NADPH) hemoprotein beta-component: KI610_15355.
- Thiosulfate => Sulfate. Thiosulfate + 5 H2O + 8 Ferricytochrome c <=> 2 Sulfate + 8 Ferrocytochrome c + 10 H+ (R10151). Catalysed by L-cysteine S-thiosulfotransferase: soxA (KI610_07375); L-cysteine S-thiosulfotransferase: soxX (KI610_07380); S-sulfosulfanyl-L-cysteine sulfohydrolase: soxB (KI610_07385); sulfane dehydrogenase subunit SoxC: soxC (KI610_07355); sulfur-oxidizing protein SoxY: KI610_05305, soxY (KI610_07365), soxY (KI610_07600); sulfur-oxidizing protein SoxZ: soxZ (KI610_07370), soxZ (KI610_07595); S-disulfanyl-L-cysteine oxidoreductase SoxD: KI610_07360.
- Hydrogen sulfide => Sulfur. Hydrogen sulfide + 2 Ferricytochrome c <=> Sulfur + 2 Ferrocytochrome c + 2 H+ (R09499, EC 1.8.2.3). Catalysed by sulfide dehydrogenase [flavocytochrome c] flavoprotein chain: KI610_06060, KI610_07340; cytochrome subunit of sulfide dehydrogenase: KI610_06065, KI610_07345.
- Hydrogen sulfide => L-Cysteine. O-Acetyl-L-serine + Hydrogen sulfide <=> L-Cysteine + Acetate (R00897, EC 2.5.1.47). Catalysed by cysteine synthase: cysK (KI610_06005), cysK (KI610_19510).
- Links Tetrathionate and Thiosulfate. Tetrathionate + 2 e- <=> 2 Thiosulfate (R10150). Catalysed by tetrathionate reductase subunit B: KI610_13535, KI610_13790.

Modules complete in this genome:
- Cysteine biosynthesis, serine => cysteine (M00021)
- Sulfur oxidation, SOX system, thiosulfate => sulfate (M00595)
- Sulfide oxidation, sulfide => sulfur (M00985)
